Benzoate degradation in Pseudomonas aeruginosa
Subsystem of Pseudomonas_aeruginosa_S86968_SEED_model (liaochen1988/Source_code_for_Pseudomonas_Metabolomics_Paper), a genome-scale metabolic model of Pseudomonas aeruginosa. It holds 11 reactions and 15 genes.
The model file names no subsystems; reactions are grouped by the subsystem or pathway that their identifiers have in BiGG, VMH, KEGG or MetaCyc, so a group may be only a fragment of its pathway.

- NADP + (S)-3-Hydroxybutyryl-CoA <=> NADPH + H+ + Acetoacetyl-CoA in the cytosol_0. (S)-3-Hydroxybutanoyl-CoA:NADP+ oxidoreductase (EC 1.1.1.157), encoded by fig|287.6631.peg.3753 or fig|287.6631.peg.3753.
- NADH + O2 + H+ + Benzoate => NAD + cis-1,2-dihydroxybenzoate in the cytosol_0. benzoate 1,2-dioxygenase (EC 1.14.12.10), encoded by fig|287.6631.peg.2813 or (fig|287.6631.peg.2818 or fig|287.6631.peg.2812).
- NAD + cis-1,2-dihydroxybenzoate => NADH + CO2 + Catechol in the cytosol_0. 1R 6S 1 6 dihydroxycyclohexa 2 4 diene 1 carboxylate NAD oxidoreductase decarboxylating (EC 1.3.1.25), encoded by fig|287.6631.peg.2815.
- O2 + Catechol => 2 H+ + cis,cis-Muconate in the cytosol_0. Catechol:oxygen 1,2-oxidoreductase(decyclizing) (EC 1.13.11.1), encoded by fig|287.6631.peg.2824 or fig|287.6631.peg.2824.
- O2 + Protocatechuate => 2 H+ + 3-Carboxy-cis,cis-muconate in the cytosol_0. Protocatechuate:oxygen 3,4-oxidoreductase (decyclizing) (EC 1.13.11.3), encoded by fig|287.6631.peg.168 or fig|287.6631.peg.167.
- 4-Carboxymuconolactone <=> H+ + 3-Carboxy-cis,cis-muconate in the cytosol_0. 2-Carboxy-2,5-dihydro-5-oxofuran-2-acetate lyase (decyclizing) (EC 5.5.1.2), encoded by fig|287.6631.peg.251.
- H2O + 2-Oxocyclohexane-1-carbonyl-CoA <=> 2 H+ + Pimeloyl-CoA in the cytosol_0. rxn03871 (EC 3.1.2.-), encoded by fig|287.6631.peg.1437.
- H+ + 4-Carboxymuconolactone => CO2 + 3-oxoadipate-enol-lactone in the cytosol_0. 4-Carboxymuconolactone carboxy-lyase (EC 4.1.1.44), encoded by fig|287.6631.peg.5241 or fig|287.6631.peg.253.
- H2O + 3-oxoadipate-enol-lactone => H+ + 3-Oxoadipate in the cytosol_0. 4-Carboxymethylbut-3-en-4-olide enol-lactonohydrolase (EC 3.1.1.24), encoded by fig|287.6631.peg.522 or fig|287.6631.peg.252.
- 2-Hydroxymuconate => 4-Oxalocrotonate in the cytosol_0. 4-oxalocrotonate tautomerase (EC 5.3.2.-, 5.3.2.6), encoded by fig|287.6631.peg.4546.
- NADPH + O2 + H+ + Benzoate => NADP + cis-1,2-dihydroxybenzoate in the cytosol_0. rxn03898 (EC 1.14.12.10), encoded by fig|287.6631.peg.2813 or (fig|287.6631.peg.2818 or fig|287.6631.peg.2812).

Genes: fig|287.6631.peg.3753, fig|287.6631.peg.2815, fig|287.6631.peg.2824, fig|287.6631.peg.2813, fig|287.6631.peg.2818, fig|287.6631.peg.2812, fig|287.6631.peg.168, fig|287.6631.peg.167, fig|287.6631.peg.1437, fig|287.6631.peg.5241, fig|287.6631.peg.253, fig|287.6631.peg.251, fig|287.6631.peg.522, fig|287.6631.peg.252, fig|287.6631.peg.4546